Lactobacillus iners LEAF 2053A-b (Tjmoutinho/Lactobacillus): Anthocyanin biosynthesis
Organism: Lactobacillus iners
6 reactions and 1 gene.
The model file names no subsystems; reactions are grouped by the subsystem or pathway that their identifiers have in BiGG, VMH, KEGG or MetaCyc, so a group may be only a fragment of its pathway.

reaction | equation | compartment | EC | gene rule | PMID
hydroxycinnamoyl-CoA:anthocyanidin 3,5-diglucoside 5-O-glucoside-6'''-O-hydroxycinnamoyltransferase | 4-Coumaroyl-CoA + Pelargonin ⇌ CoA + Pelargonidin 3-O-beta-D-glucoside 5-O-(6-coumaroyl-beta-D-glucoside) | cytosol | 2.3.1.153 | 879301_._3_._peg_._369 | -
hydroxycinnamoyl-CoA:anthocyanidin 3,5-diglucoside 5-O-glucoside-6'''-O-hydroxycinnamoyltransferase | Caffeoyl-CoA + Cyanin ⇌ CoA + Cyanidin 3-glucoside 5-caffeoylglucoside | cytosol | 2.3.1.153 | 879301_._3_._peg_._369 | -
hydroxycinnamoyl-CoA:anthocyanidin 3,5-diglucoside 5-O-glucoside-6'''-O-hydroxycinnamoyltransferase | Caffeoyl-CoA + Delphin ⇌ CoA + Delphinidin 3-glucoside 5-caffoyl-glucoside | cytosol | 2.3.1.153 | 879301_._3_._peg_._369 | -
hydroxycinnamoyl-CoA:anthocyanidin 3,5-diglucoside 5-O-glucoside-6'''-O-hydroxycinnamoyltransferase | 4-Coumaroyl-CoA + Delphin ⇌ CoA + Delphinidin 3-O-beta-D-glucoside 5-O-(6-coumaroyl-beta-D-glucoside) | cytosol | 2.3.1.153 | 879301_._3_._peg_._369 | -
hydroxycinnamoyl-CoA:anthocyanidin 3,5-diglucoside 5-O-glucoside-6'''-O-hydroxycinnamoyltransferase | Caffeoyl-CoA + Pelargonin ⇌ CoA + Pelargonidin 3-glucoside 5-caffeoylglucoside | cytosol | 2.3.1.153 | 879301_._3_._peg_._369 | -
hydroxycinnamoyl-CoA:anthocyanidin 3,5-diglucoside 5-O-glucoside-6'''-O-hydroxycinnamoyltransferase | 4-Coumaroyl-CoA + Cyanin ⇌ CoA + Cyanidin 3-O-beta-D-glucoside 5-O-(6-coumaroyl-beta-D-glucoside) | cytosol | 2.3.1.153 | 879301_._3_._peg_._369 | -